Trehalose metabolism in Saccharomyces cerevisiae
Subsystem of Lahtvee2016 - Automatically generated model for S. cerevisiae - tmp36_1 (BioModels MODEL1511100025), a genome-scale metabolic model of Saccharomyces cerevisiae. It holds 4 reactions.

1. Trehalose-6-phosphate synthase, EC 2.4.1.15
   UDP-glucose + alpha-D-glucose 6-phosphate <=> alpha,alpha'-trehalose 6-phosphate + UDP  (cytosol)

2. Trehalose-phosphatase, EC 3.1.3.12
   alpha,alpha'-trehalose 6-phosphate + H2O <=> alpha,alpha-trehalose + phosphate  (cytosol)

3. Vacuolar acid trehalase, EC 3.2.1.28
   alpha,alpha-trehalose + H2O => 2 alpha-D-glucose  (cytosol)

4. Trehalose synthase complex regulatory subunit TPS3, EC 2.4.1.15
   UDP-glucose + alpha-D-glucose 6-phosphate => alpha,alpha'-trehalose 6-phosphate + UDP  (cytosol)